One subsystem of . (ModelSEED/MicrobiomeNotebooks), a genome-scale metabolic model of Slackia exigua ATCC 700122: 38 reactions and 15 genes.
The model file names no subsystems; reactions are grouped by the subsystem or pathway that their identifiers have in BiGG, VMH, KEGG or MetaCyc, so a group may be only a fragment of its pathway.

1. (3R)-3-Hydroxybutanoyl-[acyl-carrier-protein] hydro-lyase, EC 2.3.1.85, 2.3.1.86, 4.2.1.58
   (R)-3-Hydroxyoctanoyl-[acyl-carrier protein] <=> H2O + (2E)-Octenoyl-[acp]  (cytosol)
   Genes: BMFKAM_03390

2. Octanoyl-[acyl-carrier protein]:malonyl-CoA C-acyltransferase(decarboxylating, oxoacyl- and enoyl-reducing), EC 1.3.1.9, 2.3.1.86
   NADH + H+ + (2E)-Octenoyl-[acp] => NAD + Octanoyl-ACP  (cytosol)
   Genes: BMFKAM_03370

3. fatty-acyl-ACP hydrolase, EC 3.1.2.-, 3.1.2.14
   H2O + Octanoyl-ACP => H+ + octanoate + ACP  (cytosol)
   Genes: BMFKAM_00630

4. [Acyl-carrier-protein] acetyltransferase
   CoA + H+ + hexadecanoyl-acp <=> Palmitoyl-CoA + ACP  (cytosol)
   Genes: BMFKAM_03375

5. Malonyl-CoA:[acyl-carrier-protein] S-malonyltransferase, EC 2.3.1.39, 2.3.1.85, 2.3.1.86
   H+ + Malonyl-CoA + ACP <=> CoA + Malonyl-acyl-carrierprotein-  (cytosol)
   Genes: BMFKAM_03375 and (BMFKAM_01880 or BMFKAM_03365 or BMFKAM_07585)

6. butyryl-[acyl-carrier protein]:malonyl-[acyl-carrier-protein] C-acyltransferase (decarboxylating), EC 2.3.1.179, 2.3.1.180, 2.3.1.41
   Butyryl-ACP + Malonyl-acyl-carrierprotein- => CO2 + 3-Oxohexanoyl-[acp] + ACP  (cytosol)
   Genes: BMFKAM_05445 or BMFKAM_03385

7. (3R)-3-Hydroxyhexanoyl-[acyl-carrier-protein]:NADP+ oxidoreductase, EC 1.1.1.100, 2.3.1.85, 2.3.1.86
   NADP + D-3-Hydroxyhexanoyl-[acp] <=> NADPH + 3-Oxohexanoyl-[acp]  (cytosol)
   Genes: BMFKAM_03380 or BMFKAM_03380

8. acetyl-CoA:[acyl-carrier-protein] S-acetyltransferase, EC 2.3.1.179, 2.3.1.180, 2.3.1.38
   Acetyl-CoA + ACP <=> CoA + Acetyl-ACP  (cytosol)
   Genes: BMFKAM_01880 or BMFKAM_03365 or BMFKAM_07585

9. Acyl-[acyl-carrier-protein]:malonyl-[acyl-carrier-protein] C-acyltransferase (decarboxylating), EC 2.3.1.179, 2.3.1.180, 2.3.1.41
   Malonyl-acyl-carrierprotein- + Acetyl-ACP => CO2 + Acetoacetyl-ACP + ACP  (cytosol)
   Genes: BMFKAM_05445 or BMFKAM_03385

10. (3R)-3-Hydroxybutanoyl-[acyl-carrier protein]:NADP+ oxidoreductase, EC 1.1.1.100, 2.3.1.85, 2.3.1.86
   NADP + (R)-3-Hydroxybutanoyl-[acyl-carrier protein] <=> NADPH + Acetoacetyl-ACP  (cytosol)
   Genes: BMFKAM_03380 or BMFKAM_03380

11. hexanoyl-[acyl-carrier protein]:malonyl-[acyl-carrier-protein] C-acyltransferase (decarboxylating), EC 2.3.1.179, 2.3.1.180, 2.3.1.41
   H+ + Hexanoyl-ACP + Malonyl-acyl-carrierprotein- => CO2 + 3-oxooctanoyl-acp + ACP  (cytosol)
   Genes: BMFKAM_05445 or BMFKAM_03385

12. (3R)-3-Hydroxyoctanoyl-[acyl-carrier-protein]:NADP+ oxidoreductase, EC 1.1.1.100, 2.3.1.85, 2.3.1.86
   NADP + (R)-3-Hydroxyoctanoyl-[acyl-carrier protein] <=> NADPH + H+ + 3-oxooctanoyl-acp  (cytosol)
   Genes: BMFKAM_03380 or BMFKAM_03380

13. FabH, EC 2.3.1.180
   Acetyl-CoA + Malonyl-acyl-carrierprotein- => CoA + CO2 + Acetoacetyl-ACP  (cytosol)
   Genes: BMFKAM_05445

14. Decanoyl-[acyl-carrier protein]:malonyl-[acyl-carrier-protein] C-acyltransferase (decarboxylating), EC 2.3.1.179, 2.3.1.180, 2.3.1.41
   Decanoyl-ACP + Malonyl-acyl-carrierprotein- => CO2 + 3-oxododecanoyl-acp + ACP  (cytosol)
   Genes: BMFKAM_05445 or BMFKAM_03385

15. (3R)-3-Hydroxydodecanoyl-[acyl-carrier-protein]:NADP+ oxidoreductase, EC 1.1.1.100, 2.3.1.85, 2.3.1.86
   NADP + D-3-Hydroxydodecanoyl-[acp] <=> NADPH + 3-oxododecanoyl-acp  (cytosol)
   Genes: BMFKAM_03380 or BMFKAM_03380

16. dodecanoyl-[acyl-carrier-protein]:malonyl-[acyl-carrier-protein] C-acyltransferase (decarboxylating), EC 2.3.1.179, 2.3.1.180, 2.3.1.41
   Dodecanoyl-ACP + Malonyl-acyl-carrierprotein- => CO2 + 3-oxotetradecanoyl-acp + ACP  (cytosol)
   Genes: BMFKAM_05445 or BMFKAM_03385

17. (3R)-3-Hydroxytetradecanoyl-[acyl-carrier-protein]:NADP+ oxidoreductase, EC 1.1.1.100, 2.3.1.85, 2.3.1.86
   NADP + HMA <=> NADPH + 3-oxotetradecanoyl-acp  (cytosol)
   Genes: BMFKAM_03380 or BMFKAM_03380

18. Tetradecanoyl-[acyl-carrier protein]:malonyl-[acyl-carrier-protein] C-acyltransferase (decarboxylating), EC 2.3.1.179, 2.3.1.180, 2.3.1.41
   Myristoyl-ACP + Malonyl-acyl-carrierprotein- => CO2 + 3-oxohexadecanoyl-acp + ACP  (cytosol)
   Genes: BMFKAM_05445 or BMFKAM_03385

19. (3R)-3-Hydroxypalmitoyl-[acyl-carrier-protein]:NADP+ oxidoreductase, EC 1.1.1.100, 2.3.1.85, 2.3.1.86
   NADP + R-3-hydroxypalmitoyl-acyl-carrierprotein- <=> NADPH + 3-oxohexadecanoyl-acp  (cytosol)
   Genes: BMFKAM_03380 or BMFKAM_03380

20. Octanoyl-[acyl-carrier protein]:malonyl-[acyl-carrier-protein] C-acyltransferase (decarboxylating), EC 2.3.1.179, 2.3.1.180, 2.3.1.41
   Octanoyl-ACP + Malonyl-acyl-carrierprotein- => CO2 + 3-oxodecanoyl-acp + ACP  (cytosol)
   Genes: BMFKAM_05445 or BMFKAM_03385

21. (3R)-3-Hydroxydecanoyl-[acyl-carrier-protein]:NADP+ oxidoreductase, EC 1.1.1.100, 2.3.1.85, 2.3.1.86
   NADP + (R)-3-Hydroxydecanoyl-[acyl-carrier protein] <=> NADPH + H+ + 3-oxodecanoyl-acp  (cytosol)
   Genes: BMFKAM_03380 or BMFKAM_03380

22. (3R)-3-Hydroxybutanoyl-[acyl-carrier-protein] hydro-lyase, EC 4.2.1.58
   (R)-3-Hydroxybutanoyl-[acyl-carrier protein] <=> H2O + But-2-enoyl-[acyl-carrier protein]  (cytosol)
   Genes: BMFKAM_03390

23. Butyryl-[acyl-carrier protein]:malonyl-CoA C-acyltransferase(decarboxylating, oxoacyl- and enoyl-reducing), EC 1.3.1.9, 2.3.1.86
   NADH + 2 H+ + But-2-enoyl-[acyl-carrier protein] => NAD + Butyryl-ACP  (cytosol)
   Genes: BMFKAM_03370

24. (3R)-3-Hydroxypalmitoyl-[acyl-carrier-protein] hydro-lyase, EC 2.3.1.85, 2.3.1.86, 4.2.1.59
   HMA <=> H2O + (2E)-Tetradecenoyl-[acp]  (cytosol)
   Genes: BMFKAM_03390

25. Tetradecanoyl-[acyl-carrier protein]:malonyl-CoA C-acyltransferase(decarboxylating, oxoacyl- and enoyl-reducing), EC 1.3.1.9, 2.3.1.86
   NADH + 2 H+ + (2E)-Tetradecenoyl-[acp] => NAD + Myristoyl-ACP  (cytosol)
   Genes: BMFKAM_03370

26. (3R)-3-Hydroxybutanoyl-[acyl-carrier-protein] hydro-lyase, EC 2.3.1.85, 2.3.1.86, 4.2.1.58
   D-3-Hydroxyhexanoyl-[acp] <=> H2O + (2E)-Hexenoyl-[acp]  (cytosol)
   Genes: BMFKAM_03390

27. Hexanoyl-[acyl-carrier protein]:malonyl-CoA C-acyltransferase(decarboxylating, oxoacyl- and enoyl-reducing), EC 1.3.1.9, 2.3.1.86
   NADH + H+ + (2E)-Hexenoyl-[acp] => NAD + Hexanoyl-ACP  (cytosol)
   Genes: BMFKAM_03370

28. (3R)-3-Hydroxybutanoyl-[acyl-carrier-protein] hydro-lyase, EC 2.3.1.85, 2.3.1.86, 4.2.1.58
   D-3-Hydroxydodecanoyl-[acp] <=> H2O + (2E)-Dodecenoyl-[acp]  (cytosol)
   Genes: BMFKAM_03390

29. Dodecanoyl-[acyl-carrier protein]:malonyl-CoA C-acyltransferase(decarboxylating, oxoacyl- and enoyl-reducing), EC 1.3.1.9, 2.3.1.86
   NADH + 2 H+ + (2E)-Dodecenoyl-[acp] => NAD + Dodecanoyl-ACP  (cytosol)
   Genes: BMFKAM_03370

30. Dodecanoyl-[acyl-carrier-protein] hydrolase, EC 3.1.2.14, 3.1.2.21
   H2O + Dodecanoyl-ACP => H+ + ddca + ACP  (cytosol)
   Genes: BMFKAM_00630

31. Acetyl-CoA:carbon-dioxide ligase (ADP-forming), EC 6.4.1.2
   ATP + Acetyl-CoA + H2CO3 => ADP + Phosphate + H+ + Malonyl-CoA  (cytosol)
   Genes: BMFKAM_03395

32. (3R)-3-Hydroxypalmitoyl-[acyl-carrier-protein] hydro-lyase, EC 2.3.1.85, 2.3.1.86, 4.2.1.61
   R-3-hydroxypalmitoyl-acyl-carrierprotein- <=> H2O + (2E)-Hexadecenoyl-[acp]  (cytosol)
   Genes: BMFKAM_03390

33. Hexadecanoyl-[acyl-carrier protein]:malonyl-CoA C-acyltransferase(decarboxylating, oxoacyl- and enoyl-reducing), EC 1.3.1.9, 2.3.1.86
   NADH + H+ + (2E)-Hexadecenoyl-[acp] => NAD + hexadecanoyl-acp  (cytosol)
   Genes: BMFKAM_03370

34. Oleoyl-[acyl-carrier-protein] hydrolase, EC 2.3.1.85, 3.1.2.14
   H2O + hexadecanoyl-acp => Palmitate + ACP  (cytosol)
   Genes: BMFKAM_00630

35. Palmitate:CoA ligase (AMP-forming), EC 6.2.1.3
   ATP + CoA + Palmitate => PPi + AMP + H+ + Palmitoyl-CoA  (cytosol)
   Genes: BMFKAM_00920 or BMFKAM_01275 or BMFKAM_01745 or BMFKAM_07595

36. (3R)-3-Hydroxybutanoyl-[acyl-carrier-protein] hydro-lyase, EC 2.3.1.85, 2.3.1.86, 4.2.1.58
   (R)-3-Hydroxydecanoyl-[acyl-carrier protein] <=> H2O + H+ + (2E)-Decenoyl-[acp]  (cytosol)
   Genes: BMFKAM_03390

37. Decanoyl-[acyl-carrier protein]:malonyl-CoA C-acyltransferase(decarboxylating, oxoacyl- and enoyl-reducing), EC 1.3.1.9, 2.3.1.86
   NADH + 2 H+ + (2E)-Decenoyl-[acp] => NAD + Decanoyl-ACP  (cytosol)
   Genes: BMFKAM_03370

38. fatty-acyl-ACP hydrolase, EC 3.1.2.-, 3.1.2.14
   H2O + Decanoyl-ACP => H+ + Decanoate + ACP  (cytosol)
   Genes: BMFKAM_00630

Genes: BMFKAM_03390, BMFKAM_05445, BMFKAM_03385, BMFKAM_03370, BMFKAM_03375, BMFKAM_03380, BMFKAM_00630, BMFKAM_01880, BMFKAM_03365, BMFKAM_07585, BMFKAM_00920, BMFKAM_01275, BMFKAM_01745, BMFKAM_07595, BMFKAM_03395

Subsystem: Fatty acid biosynthesis